A KEGG organism pathway
Organism: Acinetobacter baumannii ZW85-1 (Prokaryotes > Bacteria > other Gammaproteobacteria > Acinetobacter)
Genes are placed on KEGG's reference pathway by orthology. The organism may not use every step.

Reaction sequence 1
Step 1: Phosphatidate => CDP-diacylglycerol. CTP + Phosphatidate <=> Diphosphate + CDP-diacylglycerol (R01799, EC 2.7.7.41). Catalysed by phosphatidate cytidylyltransferase: P795_7000.
Step 2: CDP-diacylglycerol => Phosphatidylserine. CDP-diacylglycerol + L-Serine <=> CMP + Phosphatidylserine (R01800, EC 2.7.8.8). Catalysed by CDP-diacylglycerol---serine O-phosphatidyltransferase: P795_2325.
Step 3: Phosphatidylserine => Phosphatidylethanolamine. Phosphatidylserine <=> Phosphatidylethanolamine + CO2 (R02055, EC 4.1.1.65). Catalysed by phosphatidylserine decarboxylase: P795_0495.

Further reactions
  1,2-Diacyl-sn-glycerol => Phosphatidate. ATP + 1,2-Diacyl-sn-glycerol <=> ADP + Phosphatidate (R02240, EC 2.7.1.107). Catalysed by diacylglycerol kinase (ATP): P795_3810.
  Phosphatidylcholine => Choline phosphate + 1,2-Diacyl-sn-glycerol. Phosphatidylcholine + H2O <=> 1,2-Diacyl-sn-glycerol + Choline phosphate (R01312, EC 3.1.4.3). Catalysed by phospholipase C: P795_17015, P795_6725.
  Phosphatidylcholine => 1-Acyl-sn-glycero-3-phosphocholine. Phosphatidylcholine + H2O <=> 1-Acyl-sn-glycero-3-phosphocholine + Fatty acid (R01315, EC 3.1.1.4). Catalysed by phospholipase A1/A2: P795_7300.
  Phosphatidylcholine => 2-Acyl-sn-glycero-3-phosphocholine. Phosphatidylcholine + H2O <=> 2-Acyl-sn-glycero-3-phosphocholine + Fatty acid (R01316, EC 3.1.1.32). Catalysed by phospholipase A1/A2: P795_7300.
  sn-Glycero-3-phosphocholine => sn-Glycerol 3-phosphate + Choline. sn-Glycero-3-phosphocholine + H2O <=> Choline + sn-Glycerol 3-phosphate (R01030, EC 3.1.4.46). Catalysed by glycerophosphoryl diester phosphodiesterase: P795_2765, P795_3820.
  sn-Glycerol 3-phosphate <=> Glycerone phosphate. sn-Glycerol 3-phosphate + NAD+ <=> Glycerone phosphate + NADH + H+ (R00842, EC 1.1.1.94). Catalysed by glycerol-3-phosphate dehydrogenase (NAD(P)+): P795_5640.
  sn-Glycerol 3-phosphate <=> Glycerone phosphate. sn-Glycerol 3-phosphate + NADP+ <=> Glycerone phosphate + NADPH + H+ (R00844, EC 1.1.1.94). Catalysed by glycerol-3-phosphate dehydrogenase (NAD(P)+): P795_5640.
  sn-Glycerol 3-phosphate <=> Glycerone phosphate. sn-Glycerol 3-phosphate + FAD <=> Glycerone phosphate + FADH2 (R00848, EC 1.1.5.3). Catalysed by glycerol-3-phosphate dehydrogenase: P795_3780.
  sn-Glycerol 3-phosphate => 1-Acyl-sn-glycerol 3-phosphate. sn-Glycerol 3-phosphate + Acyl-CoA <=> 1-Acyl-sn-glycerol 3-phosphate + CoA (R00851, EC 2.3.1.15). Catalysed by glycerol-3-phosphate O-acyltransferase: P795_1960.
  Phosphatidylserine => 2-Acyl-sn-glycero-3-phosphoserine. Phosphatidylserine + H2O <=> 2-Acyl-sn-glycero-3-phosphoserine + Fatty acid (R04034, EC 3.1.1.32). Catalysed by phospholipase A1/A2: P795_7300.
  Phosphatidylethanolamine => Ethanolamine phosphate + 1,2-Diacyl-sn-glycerol. Phosphatidylethanolamine + H2O <=> 1,2-Diacyl-sn-glycerol + Ethanolamine phosphate (R02052, EC 3.1.4.3). Catalysed by phospholipase C: P795_17015, P795_6725.
  Ethanolamine <=> Acetaldehyde. Ethanolamine <=> Acetaldehyde + Ammonia (R00749, EC 4.3.1.7). Catalysed by ethanolamine ammonia-lyase large subunit: P795_6435; ethanolamine ammonia-lyase small subunit: P795_6430.
  Phosphatidylethanolamine => 1-Acyl-sn-glycero-3-phosphoethanolamine. Phosphatidylethanolamine + H2O <=> 1-Acyl-sn-glycero-3-phosphoethanolamine + Fatty acid (R02053, EC 3.1.1.4). Catalysed by phospholipase A1/A2: P795_7300.
  sn-Glycero-3-phosphoethanolamine => Ethanolamine + sn-Glycerol 3-phosphate. sn-Glycero-3-phosphoethanolamine + H2O <=> Ethanolamine + sn-Glycerol 3-phosphate (R01470, EC 3.1.4.46). Catalysed by glycerophosphoryl diester phosphodiesterase: P795_2765, P795_3820.
  Phosphatidylethanolamine => 2-Acyl-sn-glycero-3-phosphoethanolamine. Phosphatidylethanolamine + H2O <=> 2-Acyl-sn-glycero-3-phosphoethanolamine + Fatty acid (R02054, EC 3.1.1.32). Catalysed by phospholipase A1/A2: P795_7300.
  CDP-diacylglycerol => Phosphatidylglycerophosphate. CDP-diacylglycerol + sn-Glycerol 3-phosphate <=> CMP + Phosphatidylglycerophosphate (R01801, EC 2.7.8.5). Catalysed by CDP-diacylglycerol---glycerol-3-phosphate 3-phosphatidyltransferase: P795_15715.
  Phosphatidylglycerophosphate => Phosphatidylglycerol. Phosphatidylglycerophosphate + H2O <=> Phosphatidylglycerol + Orthophosphate (R02029, EC 3.1.3.27). Catalysed by phosphatidylglycerophosphatase A: P795_0425.
  Phosphatidylglycerol => 1,2-Diacyl-sn-glycerol + 1,2-Diacyl-sn-glycerol. Phosphatidylglycerol + H2O <=> 1,2-Diacyl-sn-glycerol + sn-Glycerol 3-phosphate (R02027, EC 3.1.4.3). Catalysed by phospholipase C: P795_17015, P795_6725.
  Phosphatidylglycerol => Cardiolipin. Phosphatidylglycerol + Phosphatidylethanolamine <=> Cardiolipin + Ethanolamine (R11062, EC 2.7.8.-). Catalysed by cardiolipin synthase C: P795_2450, P795_8360.

The pathway described above: Glycerophospholipid metabolism - Acinetobacter baumannii ZW85-1
KEGG pathway abaz00564
Class: Metabolism > Lipid metabolism

Modules complete in this genome
  Phosphatidylethanolamine (PE) biosynthesis, PA => PS => PE (M00093)
